Pathway: DNA replication - Methanobacterium sp. MB1
KEGG pathway meth03030
Organism: Methanobacterium sp. MB1 (Prokaryotes > Archaea > Methanobacteriota > Methanobacterium)
Projected from a reference pathway through KEGG orthologs, so not all of it need apply to this organism.
Class: Genetic Information Processing > Replication and repair

## Genes
- MBMB1_0391: UPF0095 protein [K02316; EC 2.7.7.101]
- rnhB (MBMB1_0206): Ribonuclease HII [K03470; EC 3.1.26.4]
- pol1 (MBMB1_0174): DNA polymerase [K02319; EC 2.7.7.7]
- pol3 (MBMB1_0594): DNA polymerase [K02319; EC 2.7.7.7]
- pol5 (MBMB1_1885): DNA polymerase [K02319; EC 2.7.7.7]
- polB (MBMB1_2027): DNA polymerase II small subunit [K02323; EC 2.7.7.7]
- polC (MBMB1_0080): DNA polymerase II large subunit [K02322; EC 2.7.7.7]
- MCM (MBMB1_1495): Minichromosome maintenance protein MCM [K10726; EC 5.6.2.3]
- priA (MBMB1_1074): putative DNA primase small subunit [K02683; EC 2.7.7.102]
- priB (MBMB1_1075): putative DNA primase large subunit [K18882]
- MBMB1_1956: Replication factor-A domain-containing protein [K07466]
- pcn (MBMB1_1923): DNA polymerase sliding clamp [K04802]
- rfcS (MBMB1_1343): Replication factor [K04801]
